AGORA2 Helicobacter pylori GAM114Ai: Nucleotide sugar metabolism
Organism: Helicobacter pylori GAM114Ai
4 reactions and 3 genes.
Reactions are grouped by the subsystem they have in other AGORA2 strains.

1. GTP:alpha-D-glucose-1-phosphate guanylyltransferase (AGPGT)
   D-Glucose 1-phosphate + GTP + H+ => GDP-glucose + Diphosphate  (cytoplasm)
   Genes: WP_001931779.1 or HMPREF1396_RS10100

2. Glucose-1-Phosphate Thymidylyltransferase (G1PTT), EC 2.7.7.24
   dTTP + D-Glucose 1-phosphate + H+ => dTDP-glucose(2-) + Diphosphate  (cytoplasm)

3. DTDPglucose 4, 6-Dehydratase (TDPGDH), EC 4.2.1.46
   dTDP-glucose(2-) => dTDP-4-dehydro-6-deoxy-alpha-D-glucose(2-) + H2O  (cytoplasm)

4. UDP-4-amino-4-deoxy-L-arabinose--oxoglutarate aminotransferase (OGLUAT)
   L-glutamate + UDP-4-ketopentose <=> 2-Oxoglutarate + UDP-4-amino-4-deoxy-L-arabinose  (cytoplasm)
   Genes: WP_001930454.1